EMBL GEMs Dysgonomonas mossii DSM 22836: Transport, Outer Membrane
Organism: Dysgonomonas mossii DSM 22836
12 reactions and 4 genes.
The model file names no subsystems; reactions are grouped by the subsystem or pathway that their identifiers have in BiGG, VMH, KEGG or MetaCyc, so a group may be only a fragment of its pathway.

reaction | equation | compartment | EC | gene rule | PMID
14GLUCANtexi: 1,4-alpha-D-glucan transport via diffusion (extracellular to periplasm) irreversible | 1,4-alpha-D-glucan [extracellular space] -> 1,4-alpha-D-glucan [periplasm] | several | 2.4.1.161 | - | -
2DHGLCNtex: Ketogluconate transport via diffusion  extracellular to periplasm | 2-Dehydro-D-gluconate [extracellular space] <-> 2-Dehydro-D-gluconate [periplasm] | several | - | - | -
ASO4tex: Arsenate transporter (extracellular to periplasm) | Arsenate [extracellular space] <-> Arsenate [periplasm] | several | - | HMPREF9456_RS02865 [WP_006841950_1] | -
CATECHOLtex: Catechol transport via diffusion  extracellular to periplasm | Catechol [extracellular space] <-> Catechol [periplasm] | several | - | - | -
GUAtex: Guanine transport via diffusion (extracellular to periplasm) | Guanine [extracellular space] <-> Guanine [periplasm] | several | - | HMPREF9456_RS02865 [WP_006841950_1] | -
K2L4Atex: KDO(2)-lipid IV A transport via vector (periplasm to extracellular) | KDO(2)-lipid IV(A) [periplasm] -> KDO(2)-lipid IV(A) [extracellular space] | several | - | - | -
PHEMEtiex: Protoheme transport irreversible out via diffusion (periplasm to extracellular) | Protoheme [periplasm] -> Protoheme [extracellular space] | several | - | - | -
TOLtex: Toluene  outer membrane porin transport | Toluene [extracellular space] <-> Toluene [periplasm] | several | - | HMPREF9456_RS02865 [WP_006841950_1] | -
NOVBCNtex: Novobiocin transport via diffusion (extracellular to periplasm) | Novobiocin [extracellular space] <-> Novobiocin [periplasm] | several | - | none (spontaneous) | -
NOVBCNtpp: Novobiocin transport via TolC system | H+ [periplasm] + Novobiocin [periplasm] -> H+ [cytosol] + Novobiocin [extracellular space] | several | - | HMPREF9456_RS05840 [WP_006842553_1] and HMPREF9456_RS10295 [WP_006843463_1] and HMPREF9456_RS14930 [WP_006844396_1] | -
RFAMPtex: Rifampin transport via diffusion (extracellular to periplasm) | Rifampin [extracellular space] <-> Rifampin [periplasm] | several | - | none (spontaneous) | -
RFAMPtpp: Rifampin transport via TolC system | H+ [periplasm] + Rifampin [periplasm] -> H+ [cytosol] + Rifampin [extracellular space] | several | - | HMPREF9456_RS05840 [WP_006842553_1] and HMPREF9456_RS10295 [WP_006843463_1] and HMPREF9456_RS14930 [WP_006844396_1] | -

Genes: HMPREF9456_RS02865, HMPREF9456_RS05840, HMPREF9456_RS10295, HMPREF9456_RS14930